Nucleotide interconversion in Escherichia coli DEC6E
Subsystem of AGORA2 Escherichia coli DEC6E, a genome-scale metabolic model of Escherichia coli DEC6E, version 2.01. It holds 87 reactions and 77 genes.

1. 2,3-Cyclic UMP 3-nucleotidohydrolase (23PDE2), EC 3.1.4.16
   2,3-cyclic UMP(1-) + H2O => 3-UMP(2-) + H+  (cytosol)
   Genes: BB92_RS00815

2. 2,3-Cyclic CMP 3-nucleotidohydrolase (23PDE4), EC 3.1.4.16
   2,3-Cyclic CMP + H2O => 3-cmp + H+  (cytosol)
   Genes: BB92_RS00815

3. 2,3-Cyclic AMP 3-nucleotidohydrolase (23PDE7), EC 3.1.4.16
   2,3-Cyclic AMP + H2O => 3-AMP(2-) + H+  (cytosol)
   Genes: BB92_RS00815

4. 2,3-Cyclic GMP 3-nucleotidohydrolase (23PDE9), EC 3.1.4.16
   2,3-Cyclic GMP + H2O => 3-GMP + H+  (cytosol)
   Genes: BB92_RS00815

5. Adenylate Kinase (ADK1), EC 2.7.4.3
   AMP + ATP <=> 2 ADP  (cytosol)
   Genes: 868164.3.440_17.peg

6. adenylate kinase (Inorganic triphosphate) (ADK2), EC 2.7.4.3
   AMP + triphosphate(5-) <=> ADP + Diphosphate  (cytosol)
   Genes: WP_001220233.1 or BB92_RS20745

7. Adentylate Kinase (GTP) (ADK3), EC 2.7.4.10, 2.7.4.4
   AMP + GTP <=> ADP + GDP  (cytosol)
   Genes: 868164.3.440_17.peg

8. Adenylate Cyclase (ADNCYC), EC 4.6.1.1
   ATP => 3,5-cyclic AMP(1-) + Diphosphate  (cytosol)
   Genes: (BB92_RS03400 or BB92_RS07305 or WP_000281668.1) or (BB92_RS03400 or WP_000281668.1 or BB92_RS07305)

9. 3, 5-Cyclic-Nucleotide Phosphodiesterase (PDE1), EC 3.1.4.17, 3.1.4.53
   3,5-cyclic AMP(1-) + H2O => AMP + H+  (cytosol)
   Genes: BB92_RS07400

10. ADPribose Diphosphatase (ADPRDP), EC 3.6.1.13
   ADPribose + H2O => AMP + 2 H+ + alpha-D-Ribose 5-phosphate  (cytosol)
   Genes: WP_000917117.1 or BB92_RS07390

11. AMP nucleosidase (AMPN), EC 3.2.2.4
   AMP + H2O => Adenine + alpha-D-Ribose 5-phosphate  (cytosol)
   Genes: BB92_RS12315 or WP_001060244.1

12. adenine deaminase (ADD), EC 3.5.4.2
   Adenine + H2O + H+ => Hypoxanthine + Ammonium  (cytosol)
   Genes: WP_001065718.1 or BB92_RS04195

13. hypoxanthine dehydrogenase (HXAND), EC 1.17.1.4
   H2O + Hypoxanthine + NAD+ => H+ + NADH + Xanthine  (cytosol)
   Genes: BB92_RS21595 or BB92_RS08345 or BB92_RS08340 or BB92_RS08335

14. Purine-Nucleoside Phosphorylase (Xanthosine) (PUNP7), EC 2.4.2.-, 2.4.2.1
   phosphate + xanthosine <=> alpha-D-Ribose 1-phosphate + Xanthine  (cytosol)
   Genes: BB92_RS00485 or BB92_RS10330 or (WP_000084573.1 or WP_000224879.1)

15. Purine-Nucleoside Phosphorylase (Adenosine) (PUNP1), EC 2.4.2.1
   Adenosine + phosphate <=> Adenine + alpha-D-Ribose 1-phosphate  (cytosol)
   Genes: BB92_RS00485 or BB92_RS10330 or (WP_000224879.1 or WP_000084573.1)

16. Ap4A hydrolase (AP4AH), EC 3.6.1.41
   P(1),P(4)-bis(5-adenosyl) tetraphosphate(4-) + H2O => 2 ADP + 2 H+  (cytosol)
   Genes: BB92_RS22775

17. 3, 5-Bisphosphate Nucleotidase (BPNT), EC 3.1.3.7, 3.1.3.97
   H2O + adenosine 3,5-bismonophosphate(4-) => AMP + phosphate  (cytosol)
   Genes: BB92_RS00820 or WP_001241872.1

18. 3,5-Cyclic-nucleotide 5-nucleotidohydrolase (CNNH)
   3,5-Cyclic nucleotide + H2O <=> Nucleoside 5-phosphate  (cytosol)
   Genes: BB92_RS07400

19. ATPcytidine 5-Phosphotransferase (CYTDK1), EC 2.7.1.213, 2.7.1.48
   ATP + Cytidine => ADP + CMP + H+  (cytosol)
   Genes: BB92_RS11940 or WP_001295424.1 or (WP_000808392.1 or BB92_RS08665)

20. cytidine kinase (GTP) (CYTDK2), EC 2.7.1.213, 2.7.1.48
   Cytidine + GTP => CMP + GDP + H+  (cytosol)
   Genes: BB92_RS11940 or WP_001295424.1 or (BB92_RS08665 or WP_000808392.1)

21. Cytidylate Kinase (CMP) (CYTK1), EC 2.7.4.14, 2.7.4.25
   ATP + CMP <=> ADP + CDP  (cytosol)
   Genes: WP_000125016.1 or BB92_RS18600

22. adenylate kinase (CTP) (ADK5)
   AMP + CTP <=> ADP + CDP  (cytosol)
   Genes: 868164.3.440_17.peg

23. Nucleoside-Diphosphate Kinase (ATP:CDP) (NDPK3), EC 2.7.4.6
   ATP + CDP <=> ADP + CTP  (cytosol)
   Genes: BB92_RS09820 or WP_000963837.1

24. dCTP deaminase (DCTPD2), EC 3.5.4.13
   CTP + H2O + H+ => Ammonium + UTP  (cytosol)
   Genes: BB92_RS11945 or WP_001234767.1

25. CTP Synthase (NH3) (CTPS1), EC 6.3.4.2
   ATP + Ammonium + UTP => ADP + CTP + 2 H+ + phosphate  (cytosol)
   Genes: BB92_RS08780 or (BB92_RS06720 or WP_000207680.1)

26. ribonucleoside-triphosphate reductase (CTP) (RNTR3), EC 1.17.4.2
   CTP + Reduced thioredoxin => dCTP + H2O + Oxidized thioredoxin  (cytosol)
   Genes: BB92_RS00920

27. adenylate kinase (dCTP) (ADK8)
   AMP + dCTP <=> ADP + dCDP  (cytosol)
   Genes: 868164.3.440_17.peg

28. Cytidylate Kinase (dCMP) (CYTK2), EC 2.7.4.13, 2.7.4.14, 2.7.4.25
   ATP + dCMP <=> ADP + dCDP  (cytosol)
   Genes: BB92_RS18600 or WP_000125016.1

29. Nucleoside-Diphosphate Kinase (ATP:dCDP) (NDPK7), EC 2.7.4.6
   ATP + dCDP <=> ADP + dCTP  (cytosol)
   Genes: BB92_RS09820 or WP_000963837.1

30. dCTP deaminase (DCTPD), EC 3.5.4.13
   dCTP + H2O + H+ => dUTP + Ammonium  (cytosol)
   Genes: WP_001234767.1 or BB92_RS11945

31. adenylate kinase (dUTP) (ADK11)
   AMP + dUTP <=> ADP + dUDP  (cytosol)
   Genes: 868164.3.440_17.peg

32. Nucleoside-Diphosphate Kinase (ATP:dUDP) (NDPK6), EC 2.7.4.6
   ATP + dUDP <=> ADP + dUTP  (cytosol)
   Genes: BB92_RS09820 or WP_000963837.1

33. ATP:dUMP Phosphotransferase (URIDK3), EC 3.2.1.18
   ATP + dUMP <=> ADP + dUDP  (cytosol)
   Genes: BB92_RS01915 or WP_001295237.1 or BB92_RS04465

34. UTPcytidine 5-phosphotransferase (CYTDK4), EC 2.7.1.48
   Cytidine + UTP => CMP + H+ + UDP  (cytosol)
   Genes: BB92_RS11940 or WP_001295424.1 or (BB92_RS08665 or WP_000808392.1)

35. Nucleoside-Diphosphate Kinase (ATP:UDP) (NDPK2), EC 2.7.4.6
   ATP + UDP <=> ADP + UTP  (cytosol)
   Genes: 868164.3.2946_16.peg

36. ribonucleoside-triphosphate reductase (UTP) (RNTR4), EC 1.17.4.2
   Reduced thioredoxin + UTP => dUTP + H2O + Oxidized thioredoxin  (cytosol)
   Genes: BB92_RS00920

37. Uridine triphosphate:AMP phosphotransferase (UTPATPT), EC 2.7.4.10
   AMP + UTP <=> ADP + UDP  (cytosol)
   Genes: 868164.3.440_17.peg

38. Ribonucleoside-Diphosphate Reductase (CDP) (RNDR3), EC 1.17.4.1
   CDP + Reduced thioredoxin => dCDP + H2O + Oxidized thioredoxin  (cytosol)
   Genes: BB92_RS11140 or (BB92_RS09300 and BB92_RS09310 and BB92_RS09305) or BB92_RS11145

39. Deoxyguanylate Kinase (dGMP:ATP) (DGK1), EC 2.7.4.12, 2.7.4.13, 2.7.4.8
   ATP + dGMP <=> ADP + dGDP  (cytosol)
   Genes: (BB92_RS01915 or BB92_RS04465 or WP_001295237.1) or (BB92_RS01915 or WP_001295237.1 or BB92_RS04465)

40. adenylate kinase (dGTP) (ADK9)
   AMP + dGTP <=> ADP + dGDP  (cytosol)
   Genes: 868164.3.440_17.peg

41. Nucleoside-Diphosphate Kinase (ATP:dGDP) (NDPK5), EC 2.7.4.6
   ATP + dGDP <=> ADP + dGTP  (cytosol)
   Genes: BB92_RS09820 or WP_000963837.1

42. Deoxyuridine Kinase (ATP:Deoxyuridine) (DURIK1), EC 2.7.1.145, 2.7.1.21
   ATP + Deoxyuridine => ADP + dUMP + H+  (cytosol)
   Genes: (BB92_RS16605 or WP_000068077.1) or WP_001173676.1

43. Thymidylate Synthase (TMDS), EC 2.1.1.45
   dUMP + 5,10-Methylenetetrahydrofolate => 7,8-Dihydrofolate + dTMP  (cytosol)
   Genes: 868164.3.3228_20.peg

44. DTMP Kinase (DTMPK), EC 2.7.4.12, 2.7.4.13, 2.7.4.9
   ATP + dTMP => ADP + dTDP  (cytosol)
   Genes: WP_001257000.1 or BB92_RS17285

45. adenylate kinase (dTTP) (ADK10)
   AMP + dTTP <=> ADP + dTDP  (cytosol)
   Genes: 868164.3.440_17.peg

46. Nucleoside-Diphosphate Kinase (ATP:dTDP) (NDPK4), EC 2.7.4.6
   ATP + dTDP <=> ADP + dTTP  (cytosol)
   Genes: BB92_RS09820 or WP_000963837.1

47. Deoxyuridine Phosphorylase (DURIPP), EC 2.4.2.1, 2.4.2.2, 2.4.2.3, 2.4.2.4
   Deoxyuridine + phosphate <=> 2-Deoxy-D-ribose 1-phosphate + uracil  (cytosol)
   Genes: BB92_RS00485 or (WP_000084573.1 or WP_000224879.1)

48. guanosine-5-triphosphate,3-diphosphate diphosphatase (GTPDPDP), EC 3.6.1.40
   Guanosine 3-diphosphate 5-triphosphate + H2O => H+ + phosphate + Guanosine 3,5-bis(diphosphate)  (cytosol)
   Genes: WP_001295254.1 or BB92_RS03540

49. guanosine-3,5-bis(diphosphate) 3-diphosphatase (PPGPPDP), EC 3.1.7.2
   H2O + Guanosine 3,5-bis(diphosphate) => GDP + Diphosphate  (cytosol)
   Genes: BB92_RS08760 or BB92_RS04455

50. GTP:GTP guanylyltransferase (GTPGT)
   2 GTP + H+ <=> Bis(5-guanosyl) tetraphosphate/GppppG + Diphosphate  (cytosol)
   Genes: WP_000158026.1

51. Inosine hydrolase (INSH), EC 3.2.2.8
   H2O + Inosine => Hypoxanthine + D-ribose  (cytosol)
   Genes: (BB92_RS00285 or BB92_RS11500) or WP_001114529.1

52. Nucleoside-Diphosphate Kinase (ATP:GDP) (NDPK1), EC 2.7.4.6
   ATP + GDP <=> ADP + GTP  (cytosol)
   Genes: BB92_RS09820 or WP_000963837.1

53. Nucleoside-Diphosphate Kinase (ATP:DIDP) (NDPK10), EC 2.7.4.6
   ATP + dIDP <=> ADP + dITP(4-)  (cytosol)
   Genes: WP_000963837.1

54. ATP:nucleoside-phosphate phosphotransferase (NPPH)
   ATP + Nucleoside phosphate <=> ADP + Nucleoside diphosphate  (cytosol)
   Genes: BB92_RS04465 or WP_001295237.1 or BB92_RS01915

55. 5-Nucleotidase (dAMP) (NTD6), EC 3.1.3.5, 3.1.3.89
   dAMP(2-) + H2O => 2-deoxyadenosine + phosphate  (cytosol)
   Genes: BB92_RS20715

56. Deoxyadenosine Deaminase (DADA), EC 3.5.4.4
   2-deoxyadenosine + H2O + H+ => Deoxyinosine + Ammonium  (cytosol)
   Genes: WP_000567490.1 or BB92_RS14340

57. 5-Nucleotidase (AMP) (NTD7), EC 3.1.3.5
   AMP + H2O => Adenosine + phosphate  (cytosol)
   Genes: BB92_RS20715

58. Adenosine Kinase (ADNK1), EC 2.7.1.20, 2.7.1.74
   Adenosine + ATP => ADP + AMP + H+  (cytosol)
   Genes: BB92_RS22520 or WP_001269520.1

59. 5-Nucleotidase (dGMP) (NTD8), EC 3.1.3.5, 3.1.3.89
   dGMP + H2O => Deoxyguanosine + phosphate  (cytosol)
   Genes: BB92_RS20715

60. 3, 5-Cyclic-Nucleotide Phosphodiesterase (PDE4), EC 3.1.4.17, 3.1.4.35
   3,5-cyclic GMP(1-) + H2O => GMP + H+  (cytosol)
   Genes: BB92_RS07400

61. Guanylate Kinase (GMP:ATP) (GK1), EC 2.7.4.8
   ATP + GMP <=> ADP + GDP  (cytosol)
   Genes: (BB92_RS01915 or BB92_RS04465 or WP_001295237.1) or (BB92_RS01915 or BB92_RS04465 or WP_001295237.1)

62. guanylate kinase (GMPdATP) (GK2), EC 2.7.4.8
   dATP + GMP <=> dADP + GDP  (cytosol)
   Genes: BB92_RS04465 or WP_001295237.1 or BB92_RS01915

63. adenylate kinase (dATP) (ADK7)
   AMP + dATP <=> ADP + dADP  (cytosol)
   Genes: 868164.3.440_17.peg

64. Nucleoside-Diphosphate Kinase (ATP:dADP) (NDPK8), EC 2.7.4.6
   ATP + dADP <=> ADP + dATP  (cytosol)
   Genes: BB92_RS09820 or WP_000963837.1

65. ATP:AMP Phosphotransferase Ec:2.7.4.11 (r0345)
   ATP + dAMP(2-) <=> ADP + dADP  (cytosol)
   Genes: BB92_RS20745 or WP_001220233.1

66. GMP Reductase (GMPR), EC 1.7.1.7
   GMP + 2 H+ + NADPH => IMP + NADP+ + Ammonium  (cytosol)
   Genes: 868164.3.55.peg

67. Adenylosuccinate Synthase (ADSS), EC 6.3.4.4
   L-aspartate + GTP + IMP => N6-(1,2-Dicarboxyethyl)-AMP + GDP + 2 H+ + phosphate  (cytosol)
   Genes: 868164.3.4757.peg

68. IMP Dehydrogenase (IMPD), EC 1.1.1.205
   H2O + IMP + NAD+ => H+ + NADH + Xanthosine 5-phosphate  (cytosol)
   Genes: 868164.3.2934_19.peg

69. GMP Synthase (GMPS2), EC 6.3.5.2
   ATP + L-glutamine + H2O + Xanthosine 5-phosphate => AMP + L-glutamate + GMP + 2 H+ + Diphosphate  (cytosol)
   Genes: 868164.3.2935_17.peg

70. 5-Nucleotidase (GMP) (NTD9), EC 3.1.3.5
   GMP + H2O => Guanosine + phosphate  (cytosol)
   Genes: BB92_RS20715

71. Guanosine ribohydrolase (GNNUC), EC 3.2.2.1
   Guanosine + H2O => Guanine + D-ribose  (cytosol)
   Genes: BB92_RS11500 or BB92_RS00285

72. guanosine kinase (GSNK), EC 2.7.1.73
   ATP + Guanosine => ADP + GMP + H+  (cytosol)
   Genes: BB92_RS20730

73. Guanosine Aminohydrolase (r1384), EC 3.5.4.15
   Guanosine + H2O + H+ <=> Ammonium + xanthosine  (cytosol)
   Genes: BB92_RS12100

74. Xanthosine hydrolase (XTSNH), EC 3.2.2.8
   H2O + xanthosine => D-ribose + Xanthine  (cytosol)
   Genes: BB92_RS00285 or BB92_RS11500

75. 5-Nucleotidase (XMP) (NTD10), EC 3.1.3.5
   H2O + Xanthosine 5-phosphate => phosphate + xanthosine  (cytosol)
   Genes: BB92_RS20715

76. Ribonucleoside-Diphosphate Reductase (ADP) (RNDR1), EC 1.17.4.1
   ADP + Reduced thioredoxin => dADP + H2O + Oxidized thioredoxin  (cytosol)
   Genes: BB92_RS11140 or (BB92_RS09305 and BB92_RS09300 and BB92_RS09310) or BB92_RS11145

77. Ribonucleoside-Diphosphate Reductase (GDP) (RNDR2), EC 1.17.4.1
   GDP + Reduced thioredoxin => dGDP + H2O + Oxidized thioredoxin  (cytosol)
   Genes: BB92_RS11140 or (BB92_RS09305 and BB92_RS09300 and BB92_RS09310) or BB92_RS11145

78. Ribonucleoside-Diphosphate Reductase (UDP) (RNDR4), EC 1.17.4.1
   Reduced thioredoxin + UDP => dUDP + H2O + Oxidized thioredoxin  (cytosol)
   Genes: BB92_RS11140 or (BB92_RS09300 and BB92_RS09310 and BB92_RS09305) or BB92_RS11145

79. ribonucleoside-triphosphate reductase (ATP) (RNTR1), EC 1.17.4.2
   ATP + Reduced thioredoxin => dATP + H2O + Oxidized thioredoxin  (cytosol)
   Genes: BB92_RS00920

80. ribonucleoside-triphosphate reductase (GTP) (RNTR2), EC 1.17.4.2
   GTP + Reduced thioredoxin => dGTP + H2O + Oxidized thioredoxin  (cytosol)
   Genes: BB92_RS00920

81. Sulfate Adenylyltransferase (SADT), EC 2.7.7.4
   ATP + H+ + sulfate => 5-adenylyl sulfate(2-) + Diphosphate  (cytosol)
   Genes: 868164.3.3143_9.peg or 868164.3.3144_10.peg or 868164.3.3145_10.peg

82. Adenylyl-Sulfate Kinase (ADSK), EC 2.7.1.25
   5-adenylyl sulfate(2-) + ATP => ADP + H+ + Phosphoadenosine phosphosulfate  (cytosol)
   Genes: 868164.3.3142.peg

83. 3, 5-Bisphosphate Nucleotidase (Paps) (BPNT2), EC 3.1.3.7
   H2O + Phosphoadenosine phosphosulfate => 5-adenylyl sulfate(2-) + phosphate  (cytosol)
   Genes: WP_001241872.1

84. Thymidine Kinase (ATP:Thymidine) (TMDK1), EC 2.7.1.145, 2.7.1.21
   ATP + Thymidine => ADP + dTMP + H+  (cytosol)
   Genes: (BB92_RS16605 or WP_000068077.1) or WP_001173676.1

85. UMP Kinase (UMPK), EC 2.7.4.14, 2.7.4.22, 2.7.4.4
   ATP + UMP <=> ADP + UDP  (cytosol)
   Genes: (BB92_RS20745 or WP_001220233.1) or (BB92_RS01915 or WP_001295237.1 or BB92_RS04465)

86. ITPcytidine 5-phosphotransferase (CYTDK3), EC 2.7.4.14
   Cytidine + ITP(3-) => CMP + H+ + IDP(3-)  (cytosol)
   Genes: (BB92_RS18600 or WP_000125016.1) or (BB92_RS08665 or WP_000808392.1)

87. Nucleoside-Diphosphate Kinase (ATP:IDP) (NDPK9), EC 2.7.4.6
   ATP + IDP(3-) <=> ADP + ITP(3-)  (cytosol)
   Genes: BB92_RS09820 or WP_000963837.1